# Cardiolipin Biosynthesis CL(10:0/i-17:0/i-17:0/a-25:0) (SMP0181997, PW183689)

Organism: Homo sapiens
Category: Metabolic

## Summary
Cardiolipin (CL) is an important component of the inner mitochondrial membrane where it constitutes about 20% of the total lipid composition. It is essential for the optimal function of numerous enzymes that are involved in mitochondrial energy metabolism (Wikipedia). Cardiolipin biosynthesis occurs mainly in the mitochondria, but there also exists an alternative synthesis route for CDP-diacylglycerol that takes place in the endoplasmic reticulum. This second route may supplement this pathway. All membrane-localized enzymes are coloured dark green in the image. First, dihydroxyacetone phosphate (or glycerone phosphate) from glycolysis is used by the cytosolic enzyme glycerol-3-phosphate dehydrogenase [NAD(+)] to synthesize sn-glycerol 3-phosphate. Second, the mitochondrial outer membrane enzyme glycerol-3-phosphate acyltransferase esterifies an acyl-group to the sn-1 position of sn-glycerol 3-phosphate to form 1-acyl-sn-glycerol 3-phosphate (lysophosphatidic acid or LPA). Third, the enzyme 1-acyl-sn-glycerol-3-phosphate acyltransferase converts LPA into phosphatidic acid (PA or 1,2-diacyl-sn-glycerol 3-phosphate) by esterifying an acyl-group to the sn-2 position of the glycerol backbone. PA is then transferred to the inner mitochondrial membrane to continue cardiolipin synthesis. Fourth, magnesium-dependent phosphatidate cytidylyltransferase catalyzes the conversion of PA into CDP-diacylglycerol. Fifth, CDP-diacylglycerol--glycerol-3-phosphate 3-phosphatidyltransferase synthesizes phosphatidylglycerophosphate (PGP). Sixth, phosphatidylglycerophosphatase and protein-tyrosine phosphatase dephosphorylates PGP to form phosphatidylglycerol (PG). Last, cardiolipin synthase catalyzes the synthesis of cardiolipin by transferring a phosphatidyl group from a second CDP-diacylglycerol to PG. It requires a divalent metal cation cofactor.

## Proteins
Glycerol-3-phosphate dehydrogenase [NAD(+)], cytoplasmic (GPD1, P21695); 1-Acyl-sn-glycerol-3-phosphate acyltransferase epsilon (AGPAT5, Q9NUQ2); Phosphatidate cytidylyltransferase 2 (CDS2, O95674); CDP-diacylglycerol--glycerol-3-phosphate 3-phosphatidyltransferase, mitochondrial (PGS1, Q32NB8); Phosphatidylglycerophosphatase and protein-tyrosine phosphatase 1 (PTPMT1, Q8WUK0); Cardiolipin synthase (CRLS1, Q9UJA2); Glycerol-3-phosphate acyltransferase

## Genes in the diagram
GPAM

## Metabolites
CDP-DG(i-17:0/a-25:0); Coenzyme A; Cytidine monophosphate; Cytidine triphosphate; Decanoyl-CoA; Dihydroxyacetone phosphate; Glycerol 3-phosphate; Hydrogen Ion; Isoheptadecanoyl-CoA; LysoPA(10:0/0:0); NAD; NADH; PA(10:0/i-17:0); PG(16:0/16:0); Phosphate; Pyrophosphate; Water

## Reactions among these elements
1. Dihydroxyacetone phosphate + NADH => Glycerol 3-phosphate + NAD; enzyme: Glycerol-3-phosphate dehydrogenase [NAD(+)], cytoplasmic (GPD1)
2. Decanoyl-CoA + Glycerol 3-phosphate => Coenzyme A + LysoPA(10:0/0:0); enzyme: Glycerol-3-phosphate acyltransferase (GPAM), glycerol-3-phosphate acyltransferase
3. LysoPA(10:0/0:0) + Isoheptadecanoyl-CoA => Coenzyme A + PA(10:0/i-17:0); enzyme: 1-Acyl-sn-glycerol-3-phosphate acyltransferase epsilon

## References
PMID 16678169, PMID 21173190, PMID 22409430, PMID 16460752, PMID 24549054, PMID 7772607, PMID 14702039, PMID 17974005